One subsystem of 29385.324 (emmamglass/PATHGENN), a genome-scale metabolic model of Staphylococcus saprophyticus: 16 reactions and 15 genes.
The model file names no subsystems; reactions are grouped by the subsystem or pathway that their identifiers have in BiGG, VMH, KEGG or MetaCyc, so a group may be only a fragment of its pathway.
Gene identifiers with a prefix, such as ssp:SSP2152, appear to be sequence matches in KEGG and can belong to other species.

- H2O + GTP → Formamidopyrimidine nucleoside triphosphate + H+ in the cytosol. Gtp 8,9-Hydrolase (EC 3.5.4.16), encoded by ssp:SSP2152 or fhw:RN87_10640.
- H2O + Formamidopyrimidine nucleoside triphosphate ⇌ Formate + 2,5-Diaminopyrimidine nucleoside triphosphate + H+ in the cytosol. Formamidopyrimidine Nucleoside Triphosphate Amidohydrolase (EC 3.5.4.16), encoded by ssp:SSP2152 or fhw:RN87_10640.
- 2,5-Diaminopyrimidine nucleoside triphosphate ⇌ 2,5-Diamino-6-(5'-triphosphoryl-3',4'-trihydroxy-2'-oxopentyl)- amino-4-oxopyrimidine in the cytosol. 2,5-Diaminopyrimidine Nucleoside Triphosphate Mutase (EC 3.5.4.16), encoded by ssp:SSP2152 or fhw:RN87_10640.
- 2,5-Diamino-6-(5'-triphosphoryl-3',4'-trihydroxy-2'-oxopentyl)- amino-4-oxopyrimidine → 7,8-Dihydroneopterin 3'-triphosphate + H2O in the cytosol. 2-Amino-4-Hydroxy-6-(Erythro-1,2,3-Trihydroxypropyl) Dihydropteridine Triphosphate Hydrolase (EC 3.5.4.16), encoded by ssp:SSP2152 or fhw:RN87_10640.
- 3 H2O + 7,8-Dihydroneopterin 3'-triphosphate → Dihydroneopterin + 3 Phosphate + 2 H+ in the cytosol. 2-Amino-4-Hydroxy-6-(Erythro-1,2,3-Trihydroxypropyl) Dihydropteridine Triphosphate Phosphohydrolase (Alkaline Optimum) (EC 3.1.3.1), encoded by ssp:SSP0592 or llm:llmg_1854.
- Dihydroneopterin ⇌ Glycolaldehyde + 6-hydroxymethyl dihydropterin in the cytosol. Dihydroneopterin Aldolase (EC 4.1.2.25), encoded by ssp:SSP2241.
- ABEE + 6-hydroxymethyl dihydropterin ⇌ H2O + Dihydropteroate in the cytosol. 2-Amino-4-hydroxy-6-hydroxymethyl-7,8-dihydropteridine:4- (EC 2.5.1.15), encoded by ssp:SSP2242.
- Dihydropteroate + ATP + L-Glutamate → ADP + Phosphate + H+ + Dihydrofolate in the cytosol. 7,8-dihydrofolate synthetase (EC 6.3.2.12, 6.3.2.17), encoded by ssp:SSP1102.
- ATP + 6-hydroxymethyl dihydropterin ⇌ AMP + 2 H+ + 2-Amino-4-hydroxy-6-hydroxymethyl-7-8-dihydropteridinediphosphate in the cytosol. 2-amino-4-hydroxy-6-hydroxymethyldihydropteridine diphosphokinase (EC 2.7.6.3), encoded by ssp:SSP2240.
- ABEE + 2-Amino-4-hydroxy-6-hydroxymethyl-7-8-dihydropteridinediphosphate → PPi + Dihydropteroate in the cytosol. (2-amino-4-hydroxy-7,8-dihydropteridin-6-yl)methyl-diphosphate:4-aminobenzoate 2-amino-4-hydroxydihydropteridine-6-methenyltransferase (EC 2.5.1.15), encoded by ssp:SSP2242.
- 7,8-Dihydroneopterin 3'-triphosphate ⇌ Triphosphate + 6-Pyruvoyltetrahydropterin in the cytosol. 2-Amino-4-Hydroxy-6-(Erythro-1,2,3-Trihydroxypropyl) Dihydropteridine Triphosphate Lyase (EC 4.2.3.12), encoded by ssp:SSP2009 or ssp:SSP0291.
- H2O + 7,8-Dihydroneopterin 3'-triphosphate ⇌ 2-amino-4-oxo-3,4,5,6,7,8-hexahydropteridine-6-carboxylate + H+ + Acetaldehyde + Triphosphate in the cytosol. 7,8-Dihydroneopterin 3'-Triphosphate Acetaldehyde-Lyase (6-Carboxy-5,6,7,8-Tetrahydropterin And Triphosphate-Forming) (EC 4.1.2.50), encoded by ssp:SSP2009 or ssp:SSP0291.
- H2O + GTP → 8-amino-2,12,12-trihydroxy-4,4a,5a,6,9,10,11,11a,12,12a-decahydro-[1,3,2]dioxaphosphinino[4',5':5,6]pyrano[3,2-g]pteridine 2-oxide + PPi + H+ in the cytosol. Molybdenum Cofactor Biosynthesis Protein 1 (EC 4.1.99.18), encoded by ssp:SSP0645.
- 2-amino-4-oxo-4,7-dihydro-3H-pyrrolo[2,3-d]pyrimidine-5-carboxylate + ATP + NH3 → 7-Cyano-7-deazaguanine + H2O + ADP + Phosphate + H+ in the cytosol. 7-carboxy-7-carbaguanine:ammonia ligase (ADP-forming) (EC 6.3.4.20), encoded by ssp:SSP2008.
- Chorismate + L-Glutamine ⇌ ADC + L-Glutamate in the cytosol. Aminodeoxychorismate Synthase (EC 2.6.1.85), encoded by ssp:SSP2007 or ssp:SSP2006.
- ADC → Pyruvate + H+ + ABEE in the cytosol. Aminodeoxychorismate Lyase (EC 4.1.3.38), encoded by ssp:SSP2005.

Subsystem: Folate biosynthesis